Lactobacillus sakei strain MFPB16A1401 (Tjmoutinho/Lactobacillus): Glycolysis / Gluconeogenesis
Organism: Latilactobacillus sakei
22 reactions and 27 genes.
The model file names no subsystems; reactions are grouped by the subsystem or pathway that their identifiers have in BiGG, VMH, KEGG or MetaCyc, so a group may be only a fragment of its pathway.

- Oxaloacetate + ITP <-> CO2 + Phosphoenolpyruvate + IDP in the cytosol. ITP:oxaloacetate carboxy-lyase (adding ITP; phosphoenolpyruvate-forming) (EC 4.1.1.32), encoded by 1599__SBML_DOTFSBML_DOT__peg_._755.
- ATP + Pyruvate <-> ADP + Phosphoenolpyruvate + H+ in the cytosol. ATP:pyruvate 2-O-phosphotransferase (EC 2.7.1.40), encoded by 1599__SBML_DOTFSBML_DOT__peg_._1116.
- 2-Phospho-D-glycerate <-> H2O + Phosphoenolpyruvate in the cytosol. 2-phospho-D-glycerate hydro-lyase (phosphoenolpyruvate-forming) (EC 4.2.1.11), encoded by 1599__SBML_DOTFSBML_DOT__peg_._678.
- H2O + Salicin-6P -> beta-D-Glucose 6-phosphate + Saligenin in the cytosol. Salicin 6-phosphate glucohydrolase (EC 3.2.1.86), encoded by 1599__SBML_DOTFSBML_DOT__peg_._1604 or 1599__SBML_DOTFSBML_DOT__peg_._1604.
- beta-D-Glucose 6-phosphate <-> D-fructose-6-phosphate in the cytosol. beta-D-Glucose 6-phosphate ketol-isomerase (EC 5.3.1.9), encoded by 1599__SBML_DOTFSBML_DOT__peg_._1269.
- ATP + beta-D-Glucose <-> ADP + H+ + beta-D-Glucose 6-phosphate in the cytosol. ATP:beta-D-glucose 6-phosphotransferase (EC 2.7.1.1, 2.7.1.2), encoded by 1599__SBML_DOTFSBML_DOT__peg_._1395.
- D-glucose-6-phosphate <-> beta-D-Glucose 6-phosphate in the cytosol. alpha-D-Glucose 6-phosphate ketol-isomerase (EC 5.1.3.15, 5.3.1.9), encoded by 1599__SBML_DOTFSBML_DOT__peg_._1269.
- NAD + Phosphate + Glyceraldehyde3-phosphate <-> NADH + H+ + 1,3-Bisphospho-D-glycerate in the cytosol. D-Glyceraldehyde-3-phosphate:NAD+ oxidoreductase(phosphorylating) (EC 1.2.1.12, 1.2.1.59), encoded by 1599__SBML_DOTFSBML_DOT__peg_._675.
- ATP + 3-Phosphoglycerate <-> ADP + 1,3-Bisphospho-D-glycerate in the cytosol. ATP:3-phospho-D-glycerate 1-phosphotransferase (EC 2.7.2.3), encoded by 1599__SBML_DOTFSBML_DOT__peg_._676.
- H+ + 1,3-Bisphospho-D-glycerate <-> DPG in the cytosol. 3-phospho-D-glycerate 1,2-phosphomutase (EC 5.4.2.1, 5.4.2.4), encoded by 1599__SBML_DOTFSBML_DOT__peg_._534.
- Oxaloacetate + GTP -> CO2 + GDP + Phosphoenolpyruvate in the cytosol. GTP:oxaloacetate carboxy-lyase (adding GTP;phosphoenolpyruvate-forming) (EC 4.1.1.32), encoded by 1599__SBML_DOTFSBML_DOT__peg_._755.
- NAD + L-Lactate <-> NADH + Pyruvate + H+ in the cytosol. (S)-Lactate:NAD+ oxidoreductase (EC 1.1.1.27), encoded by (1599__SBML_DOTFSBML_DOT__peg_._1690 or 1599__SBML_DOTFSBML_DOT__peg_._458) or (1599__SBML_DOTFSBML_DOT__peg_._1690 or 1599__SBML_DOTFSBML_DOT__peg_._458).
- Pyruvate + TPP + H+ -> CO2 + 2-Hydroxyethyl-ThPP in the cytosol. pyruvate:thiamin diphosphate acetaldehydetransferase (decarboxylating) (EC 1.2.4.1, 2.2.1.6, 4.1.1.1), encoded by 1599__SBML_DOTFSBML_DOT__peg_._1059 or (1599__SBML_DOTFSBML_DOT__peg_._1168 and 1599__SBML_DOTFSBML_DOT__peg_._1169).
- Lipoamide + 2-Hydroxyethyl-ThPP <-> TPP + S-Acetyldihydrolipoamide in the cytosol. 2-(alpha-Hydroxyethyl)thiamine diphosphate:lipoamide (EC 1.2.4.1), encoded by 1599__SBML_DOTFSBML_DOT__peg_._1168 and 1599__SBML_DOTFSBML_DOT__peg_._1169.
- Acetyl-CoA + Dihydrolipoamide <-> CoA + S-Acetyldihydrolipoamide in the cytosol. acetyl-CoA:enzyme N6-(dihydrolipoyl)lysine S-acetyltransferase (EC 2.3.1.12), encoded by 1599__SBML_DOTFSBML_DOT__peg_._1167.
- Glyceraldehyde3-phosphate <-> Glycerone-phosphate in the cytosol. D-glyceraldehyde-3-phosphate aldose-ketose-isomerase (EC 5.3.1.1), encoded by 1599__SBML_DOTFSBML_DOT__peg_._677.
- 2 H+ + 2 Glucose-1-phosphate <-> D-Glucose + alpha-D-glucose-1,6-biphosphate in the cytosol. D-Glucose-1-phosphate:D-glucose-1-phosphate 6-phosphotransferase (EC 2.7.1.41), encoded by 1599__SBML_DOTFSBML_DOT__peg_._309.
- D-Glucose <-> beta-D-Glucose in the cytosol. D-glucose 1-epimerase (EC 5.1.3.3), encoded by 1599__SBML_DOTFSBML_DOT__peg_._2004 or 1599__SBML_DOTFSBML_DOT__peg_._845.
- H2O + Arbutin-6P -> Quinol + beta-D-Glucose 6-phosphate in the cytosol. Arbutin 6-phosphate glucohydrolase (EC 3.2.1.86), encoded by 1599__SBML_DOTFSBML_DOT__peg_._1604 or 1599__SBML_DOTFSBML_DOT__peg_._1604.
- 2-Phospho-D-glycerate <-> 3-Phosphoglycerate in the cytosol. 2-Phospho-D-glycerate 2,3-phosphomutase (EC 5.4.2.1, 5.4.2.11, 5.4.2.12), encoded by 1599__SBML_DOTFSBML_DOT__peg_._196 or 1599__SBML_DOTFSBML_DOT__peg_._90.
- NAD + Ethanol <-> NADH + H+ + Acetaldehyde in the cytosol. Ethanol:NAD+ oxidoreductase (EC 1.1.1.1, 1.1.1.71), encoded by (1599__SBML_DOTFSBML_DOT__peg_._1000 or 1599__SBML_DOTFSBML_DOT__peg_._114 or 1599__SBML_DOTFSBML_DOT__peg_._1792 or 1599__SBML_DOTFSBML_DOT__peg_._394 or 1599__SBML_DOTFSBML_DOT__peg_._558) or (1599__SBML_DOTFSBML_DOT__peg_._1000 or 1599__SBML_DOTFSBML_DOT__peg_._114 or 1599__SBML_DOTFSBML_DOT__peg_._1792 or 1599__SBML_DOTFSBML_DOT__peg_._394 or 1599__SBML_DOTFSBML_DOT__peg_._558).
- Glucose-1-phosphate <-> D-glucose-6-phosphate in the cytosol. alpha-D-Glucose 1-phosphate 1,6-phosphomutase (EC 5.4.2.2, 5.4.2.5), encoded by 1599__SBML_DOTFSBML_DOT__peg_._2005.